One subsystem of Mycoplasma_pneumoniae_M129_SEED_model (dengxiao01/model_contorl), a genome-scale metabolic model of Mycoplasmoides pneumoniae M129: 13 reactions and 11 genes.
The model file names no subsystems; reactions are grouped by the subsystem or pathway that their identifiers have in BiGG, VMH, KEGG or MetaCyc, so a group may be only a fragment of its pathway.

1. mnxr107297c3, EC 2.7.1.90
   beta-D-fructose 1,6-bisphosphate + H(+) + phosphate <=> beta-D-fructose 6-phosphate + diphosphate  (cytoplasm)

2. mnxr145952c3, EC 2.7.1.11
   beta-D-fructose 1,6-bisphosphate + H(+) + ADP <=> beta-D-fructose 6-phosphate + ATP  (cytoplasm)
   Genes: peg.302

3. mnxr191975c3, EC 5.3.1.9
   D-glucose 6-phosphate <=> beta-D-fructose 6-phosphate  (cytoplasm)
   Genes: peg.250

4. mnxr191976c3, EC 5.3.1.9
   beta-D-glucose 6-phosphate <=> beta-D-fructose 6-phosphate  (cytoplasm)
   Genes: peg.250

5. mnxr145928c3, EC 1.2.4.1
   (R)-lipoamide + 2-(1-hydroxyethyl)thiamine diphosphate <=> thiamine diphosphate + (R)-S(6)-acetyldihydrolipoamide  (cytoplasm)
   Genes: peg.392 and peg.393

6. mnxr189782c3, EC 2.3.1.12, 2.3.1.168
   acetyl-CoA + (R)-dihydrolipoamide <=> CoA + (R)-S(6)-acetyldihydrolipoamide  (cytoplasm)
   Genes: peg.391

7. mnxr145962c3, EC 5.4.2.2, 5.4.2.5
   D-glucose 6-phosphate <=> alpha-D-glucose 1-phosphate  (cytoplasm)

8. mnxr191159c3, EC 2.7.2.10, 2.7.2.3
   (2R)-3-phospho-glyceroyl phosphate + ADP <=> ATP + (2R)-3-phosphoglycerate  (cytoplasm)
   Genes: peg.429

9. mnxr191943c3, EC 1.2.1.12, 1.2.1.13, 1.2.1.59
   NADH + (2R)-3-phospho-glyceroyl phosphate + H(+) => D-glyceraldehyde 3-phosphate + NAD(+) + phosphate  (cytoplasm)
   Genes: peg.430

10. mnxr146574c3, EC 5.3.1.1
   D-glyceraldehyde 3-phosphate <=> dihydroxyacetone phosphate  (cytoplasm)
   Genes: peg.630

11. mnxr101040c3, EC 1.1.1.27, 1.1.1.28
   NADH + H(+) + pyruvate <=> (S)-lactate + NAD(+)  (cytoplasm)
   Genes: peg.675

12. mnxr97932c3, EC 4.2.1.11
   (2R)-2-phosphoglycerate <=> phosphoenolpyruvate + H2O  (cytoplasm)
   Genes: peg.607

13. mnxr103371c3, EC 2.7.1.40
   H(+) + ADP + phosphoenolpyruvate <=> pyruvate + ATP  (cytoplasm)
   Genes: peg.303

Subsystem: Glycolysis / Gluconeogenesis